Cardiolipin Biosynthesis CL(18:1(9Z)/22:5(7Z,10Z,13Z,16Z,19Z)/22:5(7Z,10Z,13Z,16Z,19Z)/16:1(9Z)) (SMP0079421, PW080437)

Organism: Bos taurus
Category: Metabolic
Propagated by homology from PW030100

Description
Cardiolipin (CL) is an important component of the inner mitochondrial membrane where it constitutes about 20% of the total lipid composition. It is essential for the optimal function of numerous enzymes that are involved in mitochondrial energy metabolism. (Wikipedia) Cardiolipin biosynthesis occurs mainly in the mitochondria, but there also exists an alternative synthesis route for CDP-diacylglycerol that takes place in the endoplasmic reticulum. This second route may supplement this pathway. All membrane-localized enzymes are coloured dark green in the image. First, dihydroxyacetone phosphate (or glycerone phosphate) from glycolysis is used by the cytosolic enzyme glycerol-3-phosphate dehydrogenase [NAD(+)] to synthesize sn-glycerol 3-phosphate. Second, the mitochondrial outer membrane enzyme glycerol-3-phosphate acyltransferase esterifies an acyl-group to the sn-1 position of sn-glycerol 3-phosphate to form 1-acyl-sn-glycerol 3-phosphate (lysophosphatidic acid or LPA). Third, the enzyme 1-acyl-sn-glycerol-3-phosphate acyltransferase converts LPA into phosphatidic acid (PA or 1,2-diacyl-sn-glycerol 3-phosphate) by esterifying an acyl-group to the sn-2 position of the glycerol backbone. PA is then transferred to the inner mitochondrial membrane to continue cardiolipin synthesis. Fourth, magnesium-dependent phosphatidate cytidylyltransferase catalyzes the conversion of PA into CDP-diacylglycerol. Fifth, CDP-diacylglycerol--glycerol-3-phosphate 3-phosphatidyltransferase synthesizes phosphatidylglycerophosphate (PGP). Sixth, phosphatidylglycerophosphatase and protein-tyrosine phosphatase dephosphorylates PGP to form phosphatidylglycerol (PG). Last, cardiolipin synthase catalyzes the synthesis of cardiolipin by transferring a phosphatidyl group from a second CDP-diacylglycerol to PG. It requires a divalent metal cation cofactor.

Reactions
1. NADH + Dihydroxyacetone phosphate + Hydrogen Ion => NAD + Glycerol 3-phosphate; enzyme: Glycerol-3-phosphate dehydrogenase [NAD(+)], cytoplasmic (GPD1)
2. Oleoyl-CoA + Glycerol 3-phosphate => Coenzyme A + LPA(18:1(9Z)/0:0); enzyme: Dihydroxyacetone phosphate acyltransferase (GNPAT)
3. Clupanodonoyl-CoA + LPA(18:1(9Z)/0:0) => Coenzyme A + PA(18:1(9Z)/22:5(7Z,10Z,13Z,16Z,19Z)); enzyme: 1-acyl-sn-glycerol-3-phosphate acyltransferase delta (AGPAT4)
4. Transport: PA(18:1(9Z)/22:5(7Z,10Z,13Z,16Z,19Z)) [Mitochondrial Outer Membrane] => PA(18:1(9Z)/22:5(7Z,10Z,13Z,16Z,19Z)) [Mitochondrial Inner Membrane]
5. Cytidine triphosphate + PA(18:1(9Z)/22:5(7Z,10Z,13Z,16Z,19Z)) => CDP-DG(18:1(9Z)/22:5(7Z,10Z,13Z,16Z,19Z)) + Pyrophosphate; enzyme: Phosphatidate cytidylyltransferase 2 (CDS2); EC 2.7.7.41
6. CDP-DG(18:1(9Z)/22:5(7Z,10Z,13Z,16Z,19Z)) + Glycerol 3-phosphate => Cytidine monophosphate + PGP(18:1(9Z)/22:5(7Z,10Z,13Z,16Z,19Z)); enzyme: CDP-diacylglycerol--glycerol-3-phosphate 3-phosphatidyltransferase, mitochondrial (PGS1); EC 2.7.8.5
7. Water + PGP(18:1(9Z)/22:5(7Z,10Z,13Z,16Z,19Z)) => PG(18:1(9Z)/22:5(7Z,10Z,13Z,16Z,19Z)) + Phosphate; enzyme: Protein tyrosine phosphatase, mitochondrial 1 (PTPMT1)
8. PG(18:1(9Z)/22:5(7Z,10Z,13Z,16Z,19Z)) + CDP-DG(22:5(7Z,10Z,13Z,16Z,19Z)/16:1(9Z)) => Cytidine monophosphate + CL(18:1(9Z)/22:5(7Z,10Z,13Z,16Z,19Z)/22:5(7Z,10Z,13Z,16Z,19Z)/16:1(9Z)); enzyme: CRLS1 protein (CRLS1)

Linked pathways
Glycolysis via Dihydroxyacetone phosphate

Proteins
Glycerol-3-phosphate dehydrogenase [NAD(+)], cytoplasmic (GPD1, Q5EA88); Phosphatidate cytidylyltransferase 2 (CDS2, A0JNC1); Dihydroxyacetone phosphate acyltransferase (GNPAT, A4IF87); CDP-diacylglycerol--glycerol-3-phosphate 3-phosphatidyltransferase, mitochondrial (PGS1, Q2KJ28); CRLS1 protein (CRLS1, A5PJS7); Protein tyrosine phosphatase, mitochondrial 1 (PTPMT1, Q2NKZ7); 1-acyl-sn-glycerol-3-phosphate acyltransferase delta (AGPAT4, Q5E9R2)

Metabolites
CDP-DG(18:1(9Z)/22:5(7Z,10Z,13Z,16Z,19Z)); CDP-DG(22:5(7Z,10Z,13Z,16Z,19Z)/16:1(9Z)); CL(18:1(9Z)/22:5(7Z,10Z,13Z,16Z,19Z)/22:5(7Z,10Z,13Z,16Z,19Z)/16:1(9Z)); Clupanodonoyl-CoA; Coenzyme A; Cytidine monophosphate; Cytidine triphosphate; Dihydroxyacetone phosphate; Glycerol 3-phosphate; Hydrogen Ion; LPA(18:1(9Z)/0:0); NAD; NADH; Oleoyl-CoA; PA(18:1(9Z)/22:5(7Z,10Z,13Z,16Z,19Z)); PG(18:1(9Z)/22:5(7Z,10Z,13Z,16Z,19Z)); PGP(18:1(9Z)/22:5(7Z,10Z,13Z,16Z,19Z)); Phosphate; Pyrophosphate; Water

References
PMID 22409430